# Cardiolipin Biosynthesis CL(8:0/10:0/i-14:0/i-17:0) (SMP0228416)

Organism: Homo sapiens
Category: Metabolite Pathway / Metabolic

## Summary
Cardiolipin (CL) is an important component of the inner mitochondrial membrane where it constitutes about 20% of the total lipid composition. It is essential for the optimal function of numerous enzymes that are involved in mitochondrial energy metabolism (Wikipedia). Cardiolipin biosynthesis occurs mainly in the mitochondria, but there also exists an alternative synthesis route for CDP-diacylglycerol that takes place in the endoplasmic reticulum. This second route may supplement this pathway. All membrane-localized enzymes are coloured dark green in the image. First, dihydroxyacetone phosphate (or glycerone phosphate) from glycolysis is used by the cytosolic enzyme glycerol-3-phosphate dehydrogenase [NAD(+)] to synthesize sn-glycerol 3-phosphate. Second, the mitochondrial outer membrane enzyme glycerol-3-phosphate acyltransferase esterifies an acyl-group to the sn-1 position of sn-glycerol 3-phosphate to form 1-acyl-sn-glycerol 3-phosphate (lysophosphatidic acid or LPA). Third, the enzyme 1-acyl-sn-glycerol-3-phosphate acyltransferase converts LPA into phosphatidic acid (PA or 1,2-diacyl-sn-glycerol 3-phosphate) by esterifying an acyl-group to the sn-2 position of the glycerol backbone. PA is then transferred to the inner mitochondrial membrane to continue cardiolipin synthesis. Fourth, magnesium-dependent phosphatidate cytidylyltransferase catalyzes the conversion of PA into CDP-diacylglycerol. Fifth, CDP-diacylglycerol--glycerol-3-phosphate 3-phosphatidyltransferase synthesizes phosphatidylglycerophosphate (PGP). Sixth, phosphatidylglycerophosphatase and protein-tyrosine phosphatase dephosphorylates PGP to form phosphatidylglycerol (PG). Last, cardiolipin synthase catalyzes the synthesis of cardiolipin by transferring a phosphatidyl group from a second CDP-diacylglycerol to PG. It requires a divalent metal cation cofactor.

## Proteins
Glycerol-3-phosphate dehydrogenase [NAD(+)], cytoplasmic (GPD1, P21695); 1-Acyl-sn-glycerol-3-phosphate acyltransferase epsilon (AGPAT5, Q9NUQ2); Phosphatidate cytidylyltransferase 2 (CDS2, O95674); CDP-diacylglycerol--glycerol-3-phosphate 3-phosphatidyltransferase, mitochondrial (PGS1, Q32NB8); Phosphatidylglycerophosphatase and protein-tyrosine phosphatase 1 (PTPMT1, Q8WUK0); Cardiolipin synthase (CRLS1, Q9UJA2); Glycerol-3-phosphate acyltransferase

## Genes in the diagram
GPAM

## Metabolites
CDP-DG(i-14:0/i-17:0); Coenzyme A; Cytidine monophosphate; Cytidine triphosphate; Decanoyl-CoA; Dihydroxyacetone phosphate; Glycerol 3-phosphate; Hydrogen Ion; LysoPA(8:0/0:0); NAD; NADH; Octanoyl-CoA; PA(8:0/10:0); PG(16:0/16:0); Phosphate; Pyrophosphate; Water

## Reactions among these elements
1. Dihydroxyacetone phosphate + NADH => Glycerol 3-phosphate + NAD; catalyst: Glycerol-3-phosphate dehydrogenase [NAD(+)], cytoplasmic (GPD1)
2. Octanoyl-CoA + Glycerol 3-phosphate => Coenzyme A + LysoPA(8:0/0:0); catalyst: Glycerol-3-phosphate acyltransferase (GPAM)

## References
PMID 16678169, PMID 21173190, PMID 22409430, PMID 16460752, PMID 24549054, PMID 7772607, PMID 14702039, PMID 17974005